Pathway: Benzoate degradation - Xanthomonas oryzae pv. oryzae PXO99A
KEGG pathway xop00362
Organism: Xanthomonas oryzae pv. oryzae PXO99A (Prokaryotes > Bacteria > other Gammaproteobacteria > Xanthomonas)
Genes are placed on KEGG's reference pathway by orthology. The organism may not use every step.
Class: Metabolism > Xenobiotics biodegradation and metabolism

Reactions:
  2-Oxo-2,3-dihydrofuran-5-acetate => 3-Oxoadipate. 2-Oxo-2,3-dihydrofuran-5-acetate + H2O <=> 3-Oxoadipate (R02991, EC 3.1.1.24). Catalysed by 3-oxoadipate enol-lactonase: pcaD (PXO_02909).
  3-Oxoadipyl-CoA => Succinyl-CoA + Acetyl-CoA. Succinyl-CoA + Acetyl-CoA <=> CoA + 3-Oxoadipyl-CoA (R00829, EC 2.3.1.16, 2.3.1.174). Catalysed by acetyl-CoA acyltransferase: PXO_01049, PXO_06117; 3-oxoadipyl-CoA thiolase: pcaF (PXO_02905).
  3,4-Dihydroxybenzoate => 3-Carboxy-cis,cis-muconate. 3,4-Dihydroxybenzoate + Oxygen <=> 3-Carboxy-cis,cis-muconate (R01631, EC 1.13.11.3). Catalysed by protocatechuate 3,4-dioxygenase, alpha subunit: pcaG (PXO_02907); protocatechuate 3,4-dioxygenase, beta subunit: pcaH (PXO_02906).
  3-Carboxy-cis,cis-muconate => 2-Carboxy-2,5-dihydro-5-oxofuran-2-acetate. 2-Carboxy-2,5-dihydro-5-oxofuran-2-acetate <=> 3-Carboxy-cis,cis-muconate (R03307, EC 5.5.1.2). Catalysed by 3-carboxy-cis,cis-muconate cycloisomerase: pcaB (PXO_02908).
  2-Carboxy-2,5-dihydro-5-oxofuran-2-acetate <=> 2-Oxo-2,3-dihydrofuran-5-acetate. 2-Carboxy-2,5-dihydro-5-oxofuran-2-acetate <=> 2-Oxo-2,3-dihydrofuran-5-acetate + CO2 (R03470, EC 4.1.1.44). Catalysed by 4-carboxymuconolactone decarboxylase: pcaC (PXO_02910).
  Parapyruvate => Pyruvate. Parapyruvate <=> 2 Pyruvate (R00008, EC 4.1.3.17). Catalysed by 4-hydroxy-4-methyl-2-oxoglutarate aldolase: ligK (PXO_03235).
  3-Hydroxypimeloyl-CoA => 3-Oxopimeloyl-CoA. 3-Hydroxypimeloyl-CoA + NAD+ <=> 3-Oxopimeloyl-CoA + NADH + H+ (R05305, EC 1.1.1.35). Catalysed by 3-hydroxyacyl-CoA dehydrogenase / enoyl-CoA hydratase / 3-hydroxybutyryl-CoA epimerase: PXO_01709; 3-hydroxyacyl-CoA dehydrogenase: PXO_01050, PXO_06116.
  3-Oxopimeloyl-CoA => Glutaryl-CoA. 3-Oxopimeloyl-CoA + CoA <=> Glutaryl-CoA + Acetyl-CoA (R05586, EC 2.3.1.16). Catalysed by acetyl-CoA acyltransferase: PXO_01049, PXO_06117.
  Glutaryl-CoA => Crotonoyl-CoA. Glutaryl-CoA + Electron-transferring flavoprotein <=> Crotonoyl-CoA + Reduced electron-transferring flavoprotein + CO2 (R02488, EC 1.3.8.6). Catalysed by glutaryl-CoA dehydrogenase: PXO_04805.
  Crotonoyl-CoA => (S)-3-Hydroxybutanoyl-CoA. (S)-3-Hydroxybutanoyl-CoA <=> Crotonoyl-CoA + H2O (R03026, EC 4.2.1.17). Catalysed by 3-hydroxyacyl-CoA dehydrogenase / enoyl-CoA hydratase / 3-hydroxybutyryl-CoA epimerase: PXO_01709.
  Acetoacetyl-CoA => Acetyl-CoA. 2 Acetyl-CoA <=> CoA + Acetoacetyl-CoA (R00238, EC 2.3.1.16, 2.3.1.9). Catalysed by acetyl-CoA C-acetyltransferase: PXO_04228, PXO_01744; acetyl-CoA acyltransferase: PXO_01049, PXO_06117.
  (1E)-4-Oxobut-1-ene-1,2,4-tricarboxylate => 4-Carboxy-4-hydroxy-2-oxoadipate. 4-Carboxy-4-hydroxy-2-oxoadipate <=> (1E)-4-Oxobut-1-ene-1,2,4-tricarboxylate + H2O (R04478, EC 4.2.1.83). Catalysed by 4-oxalmesaconate hydratase: PXO_03238.
  4-Carboxy-4-hydroxy-2-oxoadipate <=> Oxaloacetate + Pyruvate (R00350, EC 4.1.3.17). Catalysed by 4-hydroxy-4-methyl-2-oxoglutarate aldolase: ligK.
  (1E)-4-Oxobut-1-ene-1,2,4-tricarboxylate <=> (1E,3E)-4-Hydroxybuta-1,3-diene-1,2,4-tricarboxylate (R07839, EC 5.3.2.8). Catalysed by 4-oxalomesaconate tautomerase: fldA (PXO_03236).

Compounds on the reference map, across all species:
Pyruvate; Acetyl-CoA; Oxaloacetate; Acetaldehyde; Catechol; Succinyl-CoA; Phenol; 4-Hydroxybenzoate; Benzoate; 2,3-Dihydroxybenzoate; 3,4-Dihydroxybenzoate; Acetoacetyl-CoA; Benzoyl-CoA; Glutaryl-CoA; Hydroquinone; 3-Hydroxybenzoate; 2-Hydroxy-2,4-pentadienoate; 2,5-Dihydroxybenzoate; 2-Hydroxymuconate semialdehyde; 3-Oxoadipate; Crotonoyl-CoA; Pimeloyl-CoA; (S)-3-Hydroxybutanoyl-CoA; 3-Carboxy-cis,cis-muconate; 2-Carboxy-2,5-dihydro-5-oxofuran-2-acetate; Benzene; Resorcinol; 2-Maleylacetate; 3-Oxoadipyl-CoA; Glutaconyl-1-CoA; cis,cis-Muconate; 2-Hydroxymuconate; 4-Methoxybenzoate; Benzene-1,2,4-triol; 4-Hydroxybenzoyl-CoA; gamma-Oxalocrotonate; 2-Oxo-2,3-dihydrofuran-5-acetate; 4-Hydroxy-2-oxopentanoate; 2-Pyrone-4,6-dicarboxylate; 3-Hydroxy-cis,cis-muconate; cis-1,2-Dihydrobenzene-1,2-diol; 4-Carboxy-4-hydroxy-2-oxoadipate; (1E,3E)-4-Hydroxybuta-1,3-diene-1,2,4-tricarboxylate; (1E)-4-Oxobut-1-ene-1,2,4-tricarboxylate; 3-Carboxy-2-hydroxymuconate semialdehyde; 4-Carboxy-2-hydroxymuconate semialdehyde; 3-Carboxy-2,5-dihydro-5-oxofuran-2-acetate; 2-Hydroxy-2-hydropyrone-4,6-dicarboxylate; Parapyruvate; 4-Methylene-2-oxoglutarate; (1R,6S)-1,6-Dihydroxycyclohexa-2,4-diene-1-carboxylate; Cyclohexa-1,5-diene-1-carbonyl-CoA; 2-Aminobenzenesulfonate; 3-Sulfocatechol; 3-Hydroxypimeloyl-CoA; 3-Oxopimeloyl-CoA; 6-Carboxyhex-2-enoyl-CoA; 6-Hydroxycyclohex-1-ene-1-carbonyl-CoA; Cyclohexa-2,5-diene-1-carbonyl-CoA; Cyclohexa-1,4-diene-1-carbonyl-CoA; Cyclohex-1-ene-1-carbonyl-CoA; 2-Hydroxycyclohexane-1-carbonyl-CoA; 2-Oxocyclohexane-1-carbonyl-CoA; 6-Oxocyclohex-1-ene-1-carbonyl-CoA; Cyclohexane-1-carboxylate; Cyclohexane-1-carbonyl-CoA; 5-Carboxy-2-pentenoyl-CoA; (S)-5-Oxo-2,5-dihydrofuran-2-acetate; 3,4-Didehydroadipyl-CoA; 3,4-Didehydroadipyl-CoA semialdehyde; 2,3-Epoxy-2,3-dihydrobenzoyl-CoA; 2,6-Dihydroxybenzoate
